One subsystem of AGORA2 Stenotrophomonas maltophilia AU12 09, a genome-scale metabolic model of Stenotrophomonas maltophilia AU12 09, version 2.01: 149 reactions and 56 genes (part 2 of 2).

80. anteisopentadecanoyl-CDPdiacylglycerol-serine O-phosphatidyltransferase, EC 2.7.8.8
   CDP-1,2-dianteisopentadecanoylglycerol (12-methyl-tetradecanoyl, anteiso-C15) + L-serine => CMP + H+ + Phosphatidylserine (12-methyl-tetradecanoyl, anteiso-C15)  (cytosol)
   Genes: C405_RS19405 or WP_005415206.1 or WP_005417164.1 or C405_RS10095
   MetaNetX MNXR28687

81. anteisopentadecanoyl-phosphatidylserine decarboxylase, EC 4.1.1.65
   H+ + Phosphatidylserine (12-methyl-tetradecanoyl, anteiso-C15) => CO2 + Phosphatidylethanolamine (12-methyl-tetradecanoyl, anteiso-C15)  (cytosol)
   Genes: WP_005417992.1 or C405_RS08195
   MetaNetX MNXR28693

82. anteisoheptadecanoyl-glycerol-3-phosphate O-acyltransferase, EC 2.3.1.15
   fa12coa,Anteiso-C17:0 CoA Anteisoheptadecanoyl-CoA + Glycerol 3-phosphate => 1-anteisoheptadecanoyl-sn-glycerol 3-phosphate (14-methyl-hexadecanoyl, anteiso-C17) + CoA  (cytosol)
   Genes: C405_RS00915
   MetaNetX MNXR28663

83. anteisoheptadecanoyl-1-acylglycerol-3-phosphate O-acyltransferase, EC 2.3.1.51
   1-anteisoheptadecanoyl-sn-glycerol 3-phosphate (14-methyl-hexadecanoyl, anteiso-C17) + fa12coa,Anteiso-C17:0 CoA Anteisoheptadecanoyl-CoA => CoA + 1,2-dianteisoheptadecanoyl-sn-glycerol 3-phosphate (14-methyl-hexadecanoyl, anteiso-C17)  (cytosol)
   Genes: WP_005420313.1 or C405_RS04110
   MetaNetX MNXR28671

84. anteisoheptadecanoyl-phosphatidate cytidylyltransferase, EC 2.7.7.41
   CTP + H+ + 1,2-dianteisoheptadecanoyl-sn-glycerol 3-phosphate (14-methyl-hexadecanoyl, anteiso-C17) => CDP-1,2-dianteisoheptadecanoylglycerol (14-methyl-hexadecanoyl, anteiso-C17) + Diphosphate  (cytosol)
   Genes: WP_005415851.1 or WP_005419709.1 or C405_RS04115 or C405_RS15840
   MetaNetX MNXR80502

85. anteisoheptadecanoyl-CDPdiacylglycerolsn-glycerol-3-phosphate 3-phosphatidyltransferase, EC 2.7.8.5
   CDP-1,2-dianteisoheptadecanoylglycerol (14-methyl-hexadecanoyl, anteiso-C17) + Glycerol 3-phosphate => CMP + H+ + Phosphatidylglycerophosphate (14-methyl-hexadecanoyl, anteiso-C17)  (cytosol)
   Genes: C405_RS04090 or WP_005412825.1 or C405_RS15120
   MetaNetX MNXR28717

86. anteisoheptadecanoyl-Phosphatidylglycerophosphate phosphohydrolase, EC 3.1.3.27
   H2O + Phosphatidylglycerophosphate (14-methyl-hexadecanoyl, anteiso-C17) => Phosphatidylglycerol (14-methyl-hexadecanoyl, anteiso-C17) + phosphate  (cytosol)
   MetaNetX MNXR28723

87. anteisoheptadecanoyl-CDPdiacylglycerol-serine O-phosphatidyltransferase, EC 2.7.8.8
   CDP-1,2-dianteisoheptadecanoylglycerol (14-methyl-hexadecanoyl, anteiso-C17) + L-serine => CMP + H+ + Phosphatidylserine (14-methyl-hexadecanoyl, anteiso-C17)  (cytosol)
   Genes: C405_RS10095 or WP_005417164.1 or WP_005415206.1 or C405_RS19405
   MetaNetX MNXR28684

88. anteisoheptadecanoyl-phosphatidylserine decarboxylase, EC 4.1.1.65
   H+ + Phosphatidylserine (14-methyl-hexadecanoyl, anteiso-C17) => CO2 + Phosphatidylethanolamine (14-methyl-hexadecanoyl, anteiso-C17)  (cytosol)
   Genes: C405_RS08195 or WP_005417992.1
   MetaNetX MNXR28690

89. isotetradecanoyl-glycerol-3-phosphate O-acyltransferase, EC 2.3.1.15
   Glycerol 3-phosphate + H+ + fa1coa,Iso-C14:0 CoA Isotetradecanoyl-CoA => 1-isotetradecanoyl-sn-glycerol 3-phosphate (12-methyl-tridecanoyl, iso-C14) + CoA  (cytosol)
   Genes: C405_RS00915
   MetaNetX MNXR28664

90. isotetradecanoyl-1-acylglycerol-3-phosphate O-acyltransferase, EC 2.3.1.51
   1-isotetradecanoyl-sn-glycerol 3-phosphate (12-methyl-tridecanoyl, iso-C14) + fa1coa,Iso-C14:0 CoA Isotetradecanoyl-CoA => CoA + H+ + 1,2-diisotetradecanoyl-sn-glycerol 3-phosphate (12-methyl-tridecanoyl, iso-C14)  (cytosol)
   Genes: C405_RS04110 or WP_005420313.1
   MetaNetX MNXR28673

91. isotetradecanoyl-phosphatidate cytidylyltransferase, EC 2.7.7.41
   CTP + H+ + 1,2-diisotetradecanoyl-sn-glycerol 3-phosphate (12-methyl-tridecanoyl, iso-C14) => CDP-1,2-diisotetradecanoylglycerol (12-methyl-tridecanoyl, iso-C14) + Diphosphate  (cytosol)
   Genes: WP_005415851.1 or C405_RS04115 or WP_005419709.1 or C405_RS15840
   MetaNetX MNXR80503

92. isotetradecanoyl-CDPdiacylglycerolsn-glycerol-3-phosphate 3-phosphatidyltransferase, EC 2.7.8.5
   CDP-1,2-diisotetradecanoylglycerol (12-methyl-tridecanoyl, iso-C14) + Glycerol 3-phosphate => CMP + H+ + Phosphatidylglycerophosphate (12-methyltridecanoyl, iso-C14)  (cytosol)
   Genes: C405_RS15120 or WP_005412825.1 or C405_RS04090
   MetaNetX MNXR28718

93. isotetradecanoyl-CDPdiacylglycerol-serine O-phosphatidyltransferase, EC 2.7.8.8
   CDP-1,2-diisotetradecanoylglycerol (12-methyl-tridecanoyl, iso-C14) + L-serine => CMP + H+ + Phosphatidylserine (12-methyl-tridecanoyl, iso-C14)  (cytosol)
   Genes: WP_005415206.1 or WP_005417164.1 or C405_RS10095 or C405_RS19405
   MetaNetX MNXR28685

94. isotetradecanoyl-phosphatidylserine decarboxylase, EC 4.1.1.65
   H+ + Phosphatidylserine (12-methyl-tridecanoyl, iso-C14) => CO2 + Phosphatidylethanolamine (12-methyl-tridecanoyl, iso-C14)  (cytosol)
   Genes: WP_005417992.1 or C405_RS08195
   MetaNetX MNXR28691

95. isopentadecanoyl-glycerol-3-phosphate O-acyltransferase, EC 2.3.1.15
   Glycerol 3-phosphate + H+ + fa3coa,Iso-C15:0 CoA Isopentadecanoyl-CoA => 1-isopentadecanoyl-sn-glycerol 3-phosphate (13-methyl-tetradecanoyl, iso-C15) + CoA  (cytosol)
   Genes: C405_RS00915
   MetaNetX MNXR28665

96. isopentadecanoyl-1-acylglycerol-3-phosphate O-acyltransferase, EC 2.3.1.51
   1-isopentadecanoyl-sn-glycerol 3-phosphate (13-methyl-tetradecanoyl, iso-C15) + fa3coa,Iso-C15:0 CoA Isopentadecanoyl-CoA => CoA + H+ + 1,2-diisopentadecanoyl-sn-glycerol 3-phosphate (13-methyl-tetradecanoyl, iso-C15)  (cytosol)
   Genes: WP_005420313.1 or C405_RS04110
   MetaNetX MNXR28674

97. isopentadecanoyl-phosphatidate cytidylyltransferase, EC 2.7.7.41
   CTP + H+ + 1,2-diisopentadecanoyl-sn-glycerol 3-phosphate (13-methyl-tetradecanoyl, iso-C15) => CDP-1,2-diisopentadecanoylglycerol (13-methyl-tetradecanoyl, iso-C15) + Diphosphate  (cytosol)
   Genes: WP_005415851.1 or C405_RS15840 or WP_005419709.1 or C405_RS04115
   MetaNetX MNXR80504

98. isopentadecanoyl-CDPdiacylglycerolsn-glycerol-3-phosphate 3-phosphatidyltransferase, EC 2.7.8.5
   CDP-1,2-diisopentadecanoylglycerol (13-methyl-tetradecanoyl, iso-C15) + Glycerol 3-phosphate => CMP + H+ + Phosphatidylglycerophosphate (13-methyltetradecanoyl, iso-C15)  (cytosol)
   Genes: C405_RS04090 or WP_005412825.1 or C405_RS15120
   MetaNetX MNXR28719

99. isopentadecanoyl-CDPdiacylglycerol-serine O-phosphatidyltransferase, EC 2.7.8.8
   CDP-1,2-diisopentadecanoylglycerol (13-methyl-tetradecanoyl, iso-C15) + L-serine => CMP + H+ + Phosphatidylserine (13-methyl-tetradecanoyl, iso-C15)  (cytosol)
   Genes: C405_RS19405 or C405_RS10095 or WP_005417164.1 or WP_005415206.1
   MetaNetX MNXR28686

100. isopentadecanoyl-phosphatidylserine decarboxylase, EC 4.1.1.65
   H+ + Phosphatidylserine (13-methyl-tetradecanoyl, iso-C15) => CO2 + Phosphatidylethanolamine (13-methyl-tetradecanoyl, iso-C15)  (cytosol)
   Genes: WP_005417992.1 or C405_RS08195
   MetaNetX MNXR28692

101. isohexadecanoyl-glycerol-3-phosphate O-acyltransferase, EC 2.3.1.15
   Glycerol 3-phosphate + H+ + fa6coa,Iso-C16:0 CoA Isohexadecanoyl-CoA => 1-isohexadecanoyl-sn-glycerol 3-phosphate (14-methyl-pentadecanoyl, iso-C16) + CoA  (cytosol)
   Genes: C405_RS00915
   MetaNetX MNXR28667

102. isohexadecanoyl-1-acylglycerol-3-phosphate O-acyltransferase, EC 2.3.1.51
   1-isohexadecanoyl-sn-glycerol 3-phosphate (14-methyl-pentadecanoyl, iso-C16) + fa6coa,Iso-C16:0 CoA Isohexadecanoyl-CoA => CoA + H+ + 1,2-diisohexadecanoyl-sn-glycerol 3-phosphate (14-methyl-pentadecanoyl, iso-C16)  (cytosol)
   Genes: WP_005420313.1 or C405_RS04110
   MetaNetX MNXR28676

103. isohexadecanoyl-phosphatidate cytidylyltransferase, EC 2.7.7.41
   CTP + H+ + 1,2-diisohexadecanoyl-sn-glycerol 3-phosphate (14-methyl-pentadecanoyl, iso-C16) => CDP-1,2-diisohexadecanoylglycerol (14-methyl-pentadecanoyl, iso-C16) + Diphosphate  (cytosol)
   Genes: WP_005419709.1 or C405_RS04115 or C405_RS15840 or WP_005415851.1
   MetaNetX MNXR80506

104. isohexadecanoyl-CDPdiacylglycerolsn-glycerol-3-phosphate 3-phosphatidyltransferase, EC 2.7.8.5
   CDP-1,2-diisohexadecanoylglycerol (14-methyl-pentadecanoyl, iso-C16) + Glycerol 3-phosphate => CMP + H+ + Phosphatidylglycerophosphate (14-methylpentadecanoyl, iso-C16)  (cytosol)
   Genes: WP_005412825.1 or C405_RS04090 or C405_RS15120
   MetaNetX MNXR28721

105. isohexadecanoyl-CDPdiacylglycerol-serine O-phosphatidyltransferase, EC 2.7.8.8
   CDP-1,2-diisohexadecanoylglycerol (14-methyl-pentadecanoyl, iso-C16) + L-serine => CMP + H+ + Phosphatidylserine (14-methyl-pentadecanoyl, iso-C16)  (cytosol)
   Genes: C405_RS19405 or WP_005417164.1 or C405_RS10095 or WP_005415206.1
   MetaNetX MNXR28688

106. isohexadecanoyl-phosphatidylserine decarboxylase, EC 4.1.1.65
   H+ + Phosphatidylserine (14-methyl-pentadecanoyl, iso-C16) => CO2 + Phosphatidylethanolamine (14-methyl-pentadecanoyl, iso-C16)  (cytosol)
   Genes: WP_005417992.1 or C405_RS08195
   MetaNetX MNXR28694

107. isoheptadecanoyl-glycerol-3-phosphate O-acyltransferase, EC 2.3.1.15
   Glycerol 3-phosphate + fa11coa, Iso-C17:0 CoA Isoheptadecanoyl-CoA => 1-isoheptadecanoyl-sn-glycerol 3-phosphate (15-methyl-hexadecanoyl, iso-C17) + CoA  (cytosol)
   Genes: C405_RS00915
   MetaNetX MNXR28662

108. isoheptadecanoyl-1-acylglycerol-3-phosphate O-acyltransferase, EC 2.3.1.51
   1-isoheptadecanoyl-sn-glycerol 3-phosphate (15-methyl-hexadecanoyl, iso-C17) + fa11coa, Iso-C17:0 CoA Isoheptadecanoyl-CoA => CoA + 1,2-diisoheptadecanoyl-sn-glycerol 3-phosphate (15-methyl-hexadecanoyl, iso-C17)  (cytosol)
   Genes: WP_005420313.1 or C405_RS04110
   MetaNetX MNXR28672

109. isoheptadecanoyl-phosphatidate cytidylyltransferase, EC 2.7.7.41
   CTP + H+ + 1,2-diisoheptadecanoyl-sn-glycerol 3-phosphate (15-methyl-hexadecanoyl, iso-C17) => CDP-1,2-diisoheptadecanoylglycerol (15-methyl-hexadecanoyl, iso-C17) + Diphosphate  (cytosol)
   Genes: C405_RS15840 or C405_RS04115 or WP_005419709.1 or WP_005415851.1
   MetaNetX MNXR80501

110. isoheptadecanoyl-CDPdiacylglycerolsn-glycerol-3-phosphate 3-phosphatidyltransferase, EC 2.7.8.5
   CDP-1,2-diisoheptadecanoylglycerol (15-methyl-hexadecanoyl, iso-C17) + Glycerol 3-phosphate => CMP + H+ + Phosphatidylglycerophosphate (15-methyl-hexadecanoyl, iso-C17)  (cytosol)
   Genes: C405_RS15120 or WP_005412825.1 or C405_RS04090
   MetaNetX MNXR28716

111. isoheptadecanoyl-Phosphatidylglycerophosphate phosphohydrolase, EC 3.1.3.27
   H2O + Phosphatidylglycerophosphate (15-methyl-hexadecanoyl, iso-C17) => Phosphatidylglycerol (15-methyl-hexadecanoyl, iso-C17) + phosphate  (cytosol)
   MetaNetX MNXR28722

112. isoheptadecanoyl-CDPdiacylglycerol-serine O-phosphatidyltransferase, EC 2.7.8.8
   CDP-1,2-diisoheptadecanoylglycerol (15-methyl-hexadecanoyl, iso-C17) + L-serine => CMP + H+ + Phosphatidylserine (15-methyl-hexadecanoyl, iso-C17)  (cytosol)
   Genes: WP_005415206.1 or WP_005417164.1 or C405_RS10095 or C405_RS19405
   MetaNetX MNXR28683

113. isoheptadecanoyl-phosphatidylserine decarboxylase, EC 4.1.1.65
   H+ + Phosphatidylserine (15-methyl-hexadecanoyl, iso-C17) => CO2 + Phosphatidylethanolamine (15-methyl-hexadecanoyl, iso-C17)  (cytosol)
   Genes: WP_005417992.1 or C405_RS08195
   MetaNetX MNXR28689

114. Glycerol-3-Phosphate Dehydrogenase (NAD), EC 1.1.1.94
   Glycerol 3-phosphate + NAD+ <=> Dihydroxyacetone phosphate + H+ + NADH  (cytosol)
   Genes: C405_RS01280 or C405_RS01280
   MetaNetX MNXR2438

115. Alkaline Phosphatase, EC 3.1.3.1
   Dihydroxyacetone phosphate + H2O => glycerone + phosphate  (cytosol)
   Genes: C405_RS08055 or WP_005416098.1 or WP_032954372.1
   MetaNetX MNXR662

116. glycerol-3-phosphate dehydrogenase (NADP), EC 1.1.1.94
   Glycerol 3-phosphate + NADP+ => Dihydroxyacetone phosphate + H+ + NADPH  (cytosol)
   Genes: C405_RS01280 or C405_RS01280
   Rhea 11099; KEGG R00844; MetaNetX MNXR99877

117. glycerol-3-phosphate dehydrogenase (ubiquinone-8), EC 1.1.99.5
   Glycerol 3-phosphate + Ubiquinone-8 => Dihydroxyacetone phosphate + Ubiquinol-8  (cytosol)
   Genes: WP_005420929.1 or WP_005419536.1
   MetaNetX MNXR69074

118. glycerol-3-phosphate dehydrogenase (menaquinone-8), EC 1.1.99.5
   Glycerol 3-phosphate + Menaquinone 8 => Dihydroxyacetone phosphate + Menaquinol 8  (cytosol)
   Genes: C405_RS04645
   MetaNetX MNXR26706

119. glycerol-3-phosphate dehydrogenase (demethylmenaquinone-8), EC 1.1.99.5
   2-Demethylmenaquinone 8 + Glycerol 3-phosphate => 2-Demethylmenaquinol 8 + Dihydroxyacetone phosphate  (cytosol)
   Genes: C405_RS04645
   MetaNetX MNXR69075

120. glycerol 3 phosphate dehydrogenase FAD irreversible
   FAD + Glycerol 3-phosphate => Dihydroxyacetone phosphate + FADH2  (cytosol)
   Genes: C405_RS04645 or (WP_005420929.1 or WP_005419536.1)

121. Glycerophosphodiester glycerophosphohydrolase
   Glycerophosphodiester + H2O <=> Glycerol 3-phosphate + H+ + alcohol  (cytosol)
   Genes: WP_032954742.1

122. Phosphatidylserine syntase (n-C18:0), EC 2.7.8.8
   CDP-1,2-dioctadecanoylglycerol + L-serine => CMP + H+ + phosphatidylserine (dioctadecanoyl, n-C18:0)  (cytosol)
   Genes: WP_005415206.1 or C405_RS10095 or WP_005417164.1 or C405_RS19405
   MetaNetX MNXR69817

123. Phosphatidylserine decarboxylase (n-C18:0), EC 4.1.1.65
   H+ + phosphatidylserine (dioctadecanoyl, n-C18:0) => CO2 + phosphatidylethanolamine (dioctadecanoyl, n-C18:0)  (cytosol)
   Genes: C405_RS08195 or WP_005417992.1
   MetaNetX MNXR69806

124. N-Acyl-L-amino-acid amidohydrolase
   N-Acyl-L-amino acid + H2O <=> R total + H+ + L-2-Amino acid  (cytosol)
   Genes: WP_005415578.1 or C405_RS17255 or WP_005415868.1

125. diacylglycerol kinase (n-C12:0), EC 2.7.1.107
   1,2-Diacyl-sn-glycerol (didodecanoyl, n-C12:0) + ATP => ADP + H+ + 1,2-didodecanoyl-sn-glycerol 3-phosphate  (cytosol)
   Genes: C405_RS10835 or WP_005416899.1 or WP_005415335.1 or C405_RS18755 or WP_032953943.1
   MetaNetX MNXR94179

126. diacylglycerol kinase (n-C14:0), EC 2.7.1.107
   1,2-Diacyl-sn-glycerol (ditetradecanoyl, n-C14:0) + ATP => ADP + H+ + 1,2-ditetradecanoyl-sn-glycerol 3-phosphate  (cytosol)
   Genes: C405_RS18755 or WP_032953943.1 or C405_RS10835 or WP_005416899.1 or WP_005415335.1
   MetaNetX MNXR94180

127. diacylglycerol kinase (n-C14:1), EC 2.7.1.107
   1,2-Diacyl-sn-glycerol (ditetradec-7-enoyl, n-C14:1) + ATP => ADP + H+ + 1,2-ditetradec-7-enoyl-sn-glycerol 3-phosphate  (cytosol)
   Genes: C405_RS18755 or WP_032953943.1 or WP_005416899.1 or C405_RS10835 or WP_005415335.1
   MetaNetX MNXR94181

128. diacylglycerol kinase (n-C16:0), EC 2.7.1.107
   1,2-Diacyl-sn-glycerol (dihexadecanoyl, n-C16:0) + ATP => ADP + H+ + 1,2-dihexadecanoyl-sn-glycerol 3-phosphate  (cytosol)
   Genes: C405_RS10835 or WP_005416899.1 or WP_005415335.1 or C405_RS18755 or WP_032953943.1
   MetaNetX MNXR82117

129. diacylglycerol kinase (n-C16:1), EC 2.7.1.107
   1,2-Diacyl-sn-glycerol (dihexadec-9-enoyl, n-C16:1) + ATP => ADP + H+ + 1,2-dihexadec-9-enoyl-sn-glycerol 3-phosphate  (cytosol)
   Genes: WP_005415335.1 or C405_RS10835 or WP_005416899.1 or WP_032953943.1 or C405_RS18755
   MetaNetX MNXR94182

130. diacylglycerol kinase (n-C18:0), EC 2.7.1.107
   1,2-Diacyl-sn-glycerol (dioctadecanoyl, n-C18:0) + ATP => ADP + H+ + 1,2-dioctadecanoyl-sn-glycerol 3-phosphate  (cytosol)
   Genes: C405_RS18755 or WP_032953943.1 or C405_RS10835 or WP_005416899.1 or WP_005415335.1
   MetaNetX MNXR94183

131. diacylglycerol kinase (n-C18:1), EC 2.7.1.107
   1,2-Diacyl-sn-glycerol (dioctadec-11-enoyl, n-C18:1) + ATP => ADP + H+ + 1,2-dioctadec-11-enoyl-sn-glycerol 3-phosphate  (cytosol)
   Genes: C405_RS18755 or WP_032953943.1 or C405_RS10835 or WP_005416899.1 or WP_005415335.1
   MetaNetX MNXR94184

132. Ethanolamine-Phosphate Cytidylyltransferase, EC 2.7.7.14
   (2-Aminoethyl)phosphonate + CTP + H+ => CMP-2-aminoethylphosphonate + Diphosphate  (cytosol)
   Genes: C405_RS07960

133. Glycerol 1,2-cyclic phosphate 2-glycerophosphohydrolase
   Glycerol 1,2-cyclic phosphate + H2O <=> DL-Glyceryl 1-phosphate  (cytosol)
   Genes: WP_032954742.1

134. Glycerophosphodiester Phosphodiesterase (Glycerophosphocholine), EC 3.1.4.2, 3.1.4.46
   sn-Glycero-3-phosphocholine + H2O => Choline + Glycerol 3-phosphate + H+  (cytosol)
   Genes: C405_RS00530 or WP_032954742.1
   Rhea 16064; KEGG R01030; MetaNetX MNXR100410

135. Choline dehydrogenase (NADP)
   Choline + NADP+ <=> betaine aldehyde + H+ + NADPH  (cytosol)
   Genes: C405_RS05275 or WP_032954110.1 or WP_005419275.1 or WP_005417278.1 or C405_RS00690

136. Glycerophosphodiester phosphodiesterase (Glycerophosphoethanolamine), EC 3.1.4.46
   sn-Glycero-3-phosphoethanolamine + H2O => Ethanolamine + Glycerol 3-phosphate + H+  (cytosol)
   Genes: C405_RS00530 or WP_032954742.1
   MetaNetX MNXR2803

137. Glycerophosphodiester phosphodiesterase (Glycerophosphoglycerol), EC 3.1.4.46
   Glycerophosphoglycerol + H2O => Glycerol 3-phosphate + Glycerol + H+  (cytosol)
   Genes: C405_RS00530
   MetaNetX MNXR69183

138. Phosphatidylcholine:Sterol O-Acyltransferase, EC 2.3.1.43
   cholesterol + Phosphatidylcholine => lysophosphatidylcholine + cholesterol ester  (cytosol)
   Genes: C405_RS03165 or WP_005420127.1
   Rhea 21207; KEGG R02114

139. Lysolecithin 2,3-acylmutase
   2-Acyl-Sn-Glycero-3-Phosphocholine <=> lysophosphatidylcholine  (cytosol)
   Genes: WP_005417944.1 or C405_RS08295

140. anteisoheptadecanoyl-Diacylglycerol kinase, EC 2.7.1.107
   1,2-Dianteisoheptadecanoyl-sn-glycerol + ATP => ADP + H+ + 1,2-dianteisoheptadecanoyl-sn-glycerol 3-phosphate (14-methyl-hexadecanoyl, anteiso-C17)  (cytosol)
   Genes: WP_032953943.1 or C405_RS18755 or WP_005415335.1 or C405_RS10835 or WP_005416899.1
   MetaNetX MNXR28711

141. anteisopentadecanoyl-Diacylglycerol kinase, EC 2.7.1.107
   1,2-Dianteisopentadecanoyl-sn-glycerol + ATP => ADP + H+ + 1,2-dianteisopentadecanoyl-sn-glycerol 3-phosphate (12-methyl-tetradecanoyl, anteiso-C15)  (cytosol)
   Genes: WP_032953943.1 or C405_RS18755 or WP_005415335.1 or WP_005416899.1 or C405_RS10835
   MetaNetX MNXR28714

142. isoheptadecanoyl-Diacylglycerol kinase, EC 2.7.1.107
   1,2-Diisoheptadecanoyl-sn-glycerol + ATP => ADP + H+ + 1,2-diisoheptadecanoyl-sn-glycerol 3-phosphate (15-methyl-hexadecanoyl, iso-C17)  (cytosol)
   Genes: WP_005416899.1 or C405_RS10835 or WP_005415335.1 or C405_RS18755 or WP_032953943.1
   MetaNetX MNXR28710

143. isohexadecanoyl-Diacylglycerol kinase, EC 2.7.1.107
   1,2-Diisohexadecanoyl-sn-glycerol + ATP => ADP + H+ + 1,2-diisohexadecanoyl-sn-glycerol 3-phosphate (14-methyl-pentadecanoyl, iso-C16)  (cytosol)
   Genes: C405_RS10835 or WP_005416899.1 or WP_005415335.1 or C405_RS18755 or WP_032953943.1
   MetaNetX MNXR28715

144. isopentadecanoyl-Diacylglycerol kinase, EC 2.7.1.107
   1,2-Diisopentadecanoyl-sn-glycerol + ATP => ADP + H+ + 1,2-diisopentadecanoyl-sn-glycerol 3-phosphate (13-methyl-tetradecanoyl, iso-C15)  (cytosol)
   Genes: C405_RS10835 or WP_005416899.1 or WP_005415335.1 or C405_RS18755 or WP_032953943.1
   MetaNetX MNXR28713

145. isotetradecanoyl-Diacylglycerol kinase, EC 2.7.1.107
   1,2-Diisotetradecanoyl-sn-glycerol + ATP => ADP + H+ + 1,2-diisotetradecanoyl-sn-glycerol 3-phosphate (12-methyl-tridecanoyl, iso-C14)  (cytosol)
   Genes: C405_RS10835 or WP_005416899.1 or WP_005415335.1 or C405_RS18755 or WP_032953943.1
   MetaNetX MNXR28712

146. CTP:N-methylethanolamine-phosphate cytidylyltransferase
   N-methylethanolaminium phosphate(1-) + CTP + H+ <=> CDP-N-methylethanolamine + Diphosphate  (cytosol)
   Genes: C405_RS14865 or WP_005416029.1

147. Phosphoethanolamine Cytidyltransferase, EC 2.7.7.14
   CTP + O-phosphonatoethanaminium(1-) + H+ => CDP-ethanolamine(1-) + Diphosphate  (cytosol)
   Genes: C405_RS07960
   Rhea 24595; KEGG R02038; MetaNetX MNXR102498

148. Alkyl Acylglycerol Phosphoethanolamine Transferase
   1-alkyl 2-acylglycerol + CDP-ethanolamine(1-) + H+ => 1-alkyl 2-acylglycerol 3-phosphoethanolamine + CMP + H2O  (cytosol)
   Genes: C405_RS18990 or WP_005415291.1

149. CDP-ethanolamine:N-acylsphingosine ethanolaminephosphotransferase
   CDP-ethanolamine(1-) + N-acylsphingosine => CMP + H+ + Ceramide phosphoethanolamine  (cytosol)
   Genes: WP_032954562.1

Subsystem: Glycerophospholipid metabolism